AGORA2 Salmonella enterica subsp enterica serovar Agona str 71 E 05: Ubiquinone and other terpenoid-quinone biosynthesis
Organism: Salmonella enterica subsp enterica serovar Agona str 71 E 05
24 reactions and 18 genes.

- 2-Octaprenyl-3-methyl-6-methoxy-1,4-benzoquinone + NADPH + O2 -> H2O + NADP+ + 2-Octaprenyl-3-methyl-5-hydroxy-6-methoxy-1,4-benzoquinone in the cytosol. oxidoreductase (EC 1.14.13.-), encoded by 1265635.3.1052_16.peg.
- S-Adenosyl-L-methionine + 2-Octaprenyl-3-methyl-5-hydroxy-6-methoxy-1,4-benzoquinone <-> S-Adenosyl-L-homocysteine + Ubiquinone-8 in the cytosol. 3-demethylubiquinone-9 3-o-methyltransferase (EC 2.1.1.64), encoded by 1265635.3.2104_11.peg or 1265635.3.2104_11.peg or 1265635.3.3894_11.peg or 1265635.3.3894_11.peg.
- 2-Demethylmenaquinone 8 + S-Adenosyl-L-methionine <-> S-Adenosyl-L-homocysteine + H+ + Menaquinone 8 in the cytosol. S-adenosylmethione:2-demthylmenaquinone methyltransferase (menaquinone 8), encoded by 1265635.3.3997.peg.
- 2-Demethylmenaquinol 8 + S-Adenosyl-L-methionine -> S-Adenosyl-L-homocysteine + H+ + Menaquinol 8 in the cytosol. S-adenosylmethione:2-demthylmenaquinole methyltransferase (menaquinone 8) (EC 2.1.1.163), no gene assigned.
- chorismate -> 4-hydroxybenzoate + Pyruvate in the cytosol. Chorismate pyruvate lyase (EC 4.1.3.40), encoded by 1265635.3.2358_1.peg.
- 4-hydroxybenzoate + all-trans-Octaprenyl diphosphate -> 3-Octaprenyl-4-hydroxybenzoate + Diphosphate in the cytosol. Hydroxybenzoate octaprenyltransferase (EC 2.5.1.39), encoded by 1265635.3.2357_4.peg.
- 3-Octaprenyl-4-hydroxybenzoate + H+ -> 2-Octaprenylphenol + CO2 in the cytosol. Octaprenyl-hydroxybenzoate decarboxylase (EC 4.1.1.-), encoded by 1265635.3.4005_6.peg.
- 2-Octaprenylphenol + H+ + NADPH + O2 -> 2-Octaprenyl-6-hydroxyphenol + H2O + NADP+ in the cytosol. R04987 (EC 1.14.13.-), encoded by 1265635.3.161.peg.
- 2-Octaprenyl-6-hydroxyphenol + S-Adenosyl-L-methionine -> 2-Octaprenyl-6-methoxyphenol + S-Adenosyl-L-homocysteine + H+ in the cytosol. 2-octaprenyl-6-hydroxyphenol methylase (EC 2.1.1.222, 2.1.1.64), encoded by 1265635.3.2104_11.peg or 1265635.3.2104_11.peg or 1265635.3.3894_11.peg or 1265635.3.3894_11.peg.
- 2-Octaprenyl-6-methoxyphenol + O2 -> 2-Octaprenyl-6-methoxy-1,4-benzoquinone + H2O in the cytosol. 2-octaprenyl-6-methoxyphenol hydroxylase (EC 1.14.13.-), encoded by 1265635.3.158.peg.
- 2-Octaprenyl-6-methoxyphenol + 2 ATP + 3 H2O + NAD+ -> 2-Octaprenyl-6-methoxy-1,4-benzoquinol + 2 ADP + 3 H+ + NADH + 2 phosphate in the cytosol. 2-octaprenyl-6-methoxyphenol hydroxylase (anaerobic) (EC 1.14.13.-), no gene assigned.
- 2-Octaprenyl-6-methoxy-1,4-benzoquinol + S-Adenosyl-L-methionine -> 2-Octaprenyl-3-methyl-6-methoxy- 1,4-benzoquinol + S-Adenosyl-L-homocysteine + H+ in the cytosol. 2-Octaprenyl-6-methoxy-benzoquinol methylase (EC 2.1.1.201), no gene assigned.
- 2-Octaprenyl-3-methyl-6-methoxy- 1,4-benzoquinol + 2 ATP + 3 H2O + NAD+ -> 2-Octaprenyl-3-methyl-5-hydroxy-6-methoxy-1,4-benzoquinol + 2 ADP + 3 H+ + NADH + 2 phosphate in the cytosol. 2-Octaprenyl-3-methyl-6-methoxy-1,4-benzoquinol hydroxylase (anaerobic) (EC 1.14.13.-), no gene assigned.
- 2-Octaprenyl-3-methyl-5-hydroxy-6-methoxy-1,4-benzoquinol + S-Adenosyl-L-methionine -> S-Adenosyl-L-homocysteine + H+ + Ubiquinol-8 in the cytosol. 3-Dimethylubiquinonol 3-methyltransferase (EC 2.1.1.64), no gene assigned.
- 2-Octaprenylphenol + 2 ATP + 3 H2O + NAD+ -> 2-Octaprenyl-6-hydroxyphenol + 2 ADP + 3 H+ + NADH + 2 phosphate in the cytosol. 2-Octaprenylphenol hydroxylase (anaerobic), no gene assigned.
- chorismate <-> Isochorismate in the cytosol. isochorismate synthase (EC 5.4.99.6), encoded by 1265635.3.597.peg.
- 2-Oxoglutarate + H+ + Isochorismate -> 2-Succinyl-5-enolpyruvyl-6-hydroxy-3-cyclohexene-1-carboxylate + CO2 in the cytosol. 2-succinyl-5-enolpyruvyl-6-hydroxy-3-cyclohexene-1-carboxylic-acid synthase (EC 2.2.1.9), encoded by 1265635.3.598.peg.
- 2-Succinyl-5-enolpyruvyl-6-hydroxy-3-cyclohexene-1-carboxylate -> 2-Succinyl-6-hydroxy-2,4-cyclohexadiene-1-carboxylate + Pyruvate in the cytosol. 2-succinyl-6-hydroxy-2,4-cyclohexadiene-1-carboxylate synthase (EC 4.2.99.20), encoded by 1265635.3.599.peg.
- 2-Succinyl-6-hydroxy-2,4-cyclohexadiene-1-carboxylate -> H2O + o-Succinylbenzoate in the cytosol. O-succinylbenzoate-CoA synthase (EC 4.2.1.-), encoded by 1265635.3.601.peg.
- ATP + CoA + o-Succinylbenzoate -> AMP + Diphosphate + O-Succinylbenzoyl-CoA in the cytosol. o-succinylbenzoate-CoA ligase (EC 6.2.1.26), encoded by 1265635.3.602.peg.
- H+ + O-Succinylbenzoyl-CoA -> 1,4-Dihydroxy-2-naphthoyl-CoA + H2O in the cytosol. 1,4-dihydroxy-2-naphthoyl-CoA synthase, encoded by SA71_RS02900.
- 1,4-Dihydroxy-2-naphthoyl-CoA + H2O -> CoA + 1,4-Dihydroxy-2-naphthoate + H+ in the cytosol. 1,4-dihydroxy-2-naphthoyl-CoA hydrolase, encoded by 1265635.3.1240.peg.
- 1,4-Dihydroxy-2-naphthoate + all-trans-Octaprenyl diphosphate -> 2-Demethylmenaquinone 8 + CO2 + H+ + Diphosphate in the cytosol. 1,4-dihydroxy-2-naphthoate octaprenyltransferase, encoded by 1265635.3.3841.peg.
- O-Succinylbenzoyl-CoA -> CoA + 1,4-Dihydroxy-2-naphthoate in the cytosol. naphthoate synthase (EC 4.1.3.36), encoded by 1265635.3.600.peg.